One subsystem of AGORA2 Ureaplasma urealyticum serovar 12 str ATCC 33696, a genome-scale metabolic model of Ureaplasma urealyticum serovar 12 str ATCC 33696, version 2.01: 4 reactions and 7 genes.

reaction | equation | compartment | EC | gene rule | PMID
Adenine Phosphoribosyltransferase | Adenine + 5-Phospho-alpha-D-ribose 1-diphosphate → AMP + Diphosphate | cytosol | 2.4.2.7, 2.4.2.8 | UUR12_RS01930 or WP_004026427.1 or WP_004025673.1 or UUR12_RS01870 | -
Guanine Phosphoribosyltransferase | Guanine + 5-Phospho-alpha-D-ribose 1-diphosphate → GMP + Diphosphate | cytosol | 2.4.2.22, 2.4.2.7, 2.4.2.8 | UUR12_RS00580 | -
Hypoxanthine Phosphoribosyltransferase (Hypoxanthine) | Hypoxanthine + 5-Phospho-alpha-D-ribose 1-diphosphate → IMP + Diphosphate | cytosol | 2.4.2.8 | UUR12_RS00580 | -
uracil phosphoribosyltransferase | 5-Phospho-alpha-D-ribose 1-diphosphate + uracil → Diphosphate + UMP | cytosol | 2.4.2.9 | (WP_004026150.1 or UUR12_RS00490) and unknown gene | -

Subsystem: Nucleotide salvage pathway